Plasmodium berghei ANKA_GCF_900002375.2.seed (wupeng1998/PEAR): cyanophycin metabolism
Organism: Plasmodium berghei ANKA
3 reactions and 1 gene.
The model file names no subsystems; reactions are grouped by the subsystem or pathway that their identifiers have in BiGG, VMH, KEGG or MetaCyc, so a group may be only a fragment of its pathway.

1. rxn46365_c0, EC 6.3.2.29
   ATP + L-Aspartate + [L-4-(L-arginin-2-N-yl)aspartate]3 <-> ADP + Phosphate + H+ + cyanophycin primer-L-aspartate  (cytosol)
   Genes: XP_034421341.1

2. rxn46344_c0, EC 6.3.2.30
   ATP + L-Arginine + cyanophycin primer-L-aspartate <-> ADP + Phosphate + [L-4-(L-arginin-2-N-yl)aspartic acid]n  (cytosol)
   Genes: XP_034421341.1

3. CphA (ambiguous), EC 6.3.2.29
   ATP + L-Aspartate + [L-4-(L-arginin-2-N-yl)aspartic acid]n <-> ADP + Phosphate + Cyanophycin-aspartate  (cytosol)
   Genes: XP_034421341.1